AGORA2 Helicobacter pylori GAM270ASi: Glycine, serine, alanine, and threonine metabolism
Organism: Helicobacter pylori GAM270ASi
16 reactions and 17 genes.
Reactions are grouped by the subsystem they have in other AGORA2 strains.

- O-Acetyl-L-serine + Pyrazole ⇌ Acetate + beta-Pyrazol-1-ylalanine + H+ in the cytoplasm. O3-acetyl-L-serine:pyrazole 1-(2-amino-2-carboxyethyl)transferase, encoded by WP_001959528.1.
- L-2-amino-3-oxobutanoic acid + H+ → ammonioacetone + CO2 in the cytoplasm. L-2-amino-3-oxobutanoate decarboxylation (spontaneous) (EC 1.1.1.381), encoded by HMPREF1423_RS08820.
- L-aspartate + ATP → 4-Phospho-L-aspartate + ADP in the cytoplasm. aspartate kinase, irreversible, encoded by 1159051.3.1209.peg.
- L-Aspartate 4-semialdehyde + NADP+ + phosphate ⇌ 4-Phospho-L-aspartate + H+ + NADPH in the cytoplasm. aspartate-semialdehyde dehydrogenase (EC 1.2.1.11), encoded by 1159051.3.1172_2.peg.
- Choline + NAD+ → betaine aldehyde + H+ + NADH in the cytoplasm. choline dehydrogenase (EC 1.1.1.-, 1.1.1.1), encoded by HMPREF1423_RS03705 or HMPREF1423_RS09890.
- L-homoserine + NAD+ ⇌ L-Aspartate 4-semialdehyde + H+ + NADH in the cytoplasm. homoserine dehydrogenase (NADH) (EC 1.1.1.3), encoded by 1159051.3.1509.peg.
- L-homoserine + NADP+ ⇌ L-Aspartate 4-semialdehyde + H+ + NADPH in the cytoplasm. homoserine dehydrogenase (NADPH) (EC 1.1.1.3), encoded by 1159051.3.1509.peg.
- ATP + L-homoserine → ADP + H+ + O-phosphonato-L-homoserine(2-) in the cytoplasm. homoserine kinase (EC 2.7.1.39), encoded by 1159051.3.1114_6.peg.
- H2O + O-phosphonato-L-homoserine(2-) → phosphate + L-threonine in the cytoplasm. Threonine Synthase (EC 4.2.3.1), encoded by 1159051.3.644.peg.
- H2O + H+ + O-Carbamoyl-L-serine ⇌ CO2 + 2 Ammonium + Pyruvate in the cytoplasm. O-carbamoyl-L-serine ammonia-lyase (decarboxylating; pyruvate-forming), encoded by WP_001951246.1.
- 3-Phospho-D-glycerate + NAD+ ⇌ 3-phosphonatooxypyruvate(3-) + H+ + NADH in the cytoplasm. 3-Phospho-D-glycerateNAD+ 2-oxidoreductase (EC 1.1.1.95), encoded by 1159051.3.52.peg or 1159051.3.642.peg.
- 3-phosphonatooxypyruvate(3-) + L-glutamate → 2-Oxoglutarate + O-Phospho-L-serine in the cytoplasm. Phosphoserine Transaminase (EC 2.6.1.52), encoded by 1159051.3.1599_2.peg.
- H2O + O-Phospho-L-serine → phosphate + L-serine in the cytoplasm. Phosphoserine Phosphatase (L-Serine) (EC 3.1.3.3), encoded by 1159051.3.800_4.peg.
- Hydrogen sulfide + L-serine → L-cysteine + H2O in the cytoplasm. L-Serine hydro-lyase (adding homocysteine), encoded by HMPREF1423_RS04610.
- L-serine + 5,6,7,8-Tetrahydrofolate ⇌ Glycine + H2O + 5,10-Methylenetetrahydrofolate in the cytoplasm. Glycine Hydroxymethyltransferase, Reversible (EC 2.1.2.1), encoded by 1159051.3.257.peg.
- Glycine + H+ + Lipoylprotein → S-Aminomethyldihydrolipoylprotein + CO2 in the cytoplasm. glycine-cleavage complex (EC 1.4.4.2), encoded by WP_025452347.1.